One subsystem of 272831.7 (emmamglass/PATHGENN), a genome-scale metabolic model of Neisseria meningitidis FAM18: 70 reactions and 62 genes.
The model file names no subsystems; reactions are grouped by the subsystem or pathway that their identifiers have in BiGG, VMH, KEGG or MetaCyc, so a group may be only a fragment of its pathway.
The model names genes by KEGG entries, such as metu:GNH96_15220. These are probably homologs, not this organism's own genes.

1. Adenylate Cyclase, Nucleus, EC 4.6.1.1
   ATP → cAMP + PPi + H+  (cytosol)
   Genes: metu:GNH96_15220 or nmc:NMC1872 or arp:NIES39_E02730

2. Guanylate Cyclase, Nucleus, EC 4.6.1.1, 4.6.1.2
   GTP → cGMP + PPi + H+  (cytosol)
   Genes: metu:GNH96_15220 or nmc:NMC1872 or arp:NIES39_E02730

3. APS:ATP adenylyltransferase, EC 2.7.7.53
   APS + ATP → Sulfate + H+ + AppppA  (cytosol)
   Genes: pfi:PFC_04760

4. Bis(5'-Nucleosyl)-Tetraphosphatase (Symmetrical), EC 3.6.1.41
   AppppA + H2O ⇌ 2 ADP  (cytosol)
   Genes: nmc:NMC0610

5. P1,P4-Bis(5'-Adenosyl)-Tetraphosphate Adenylohydrolase, EC 3.6.1.17, 3.6.1.61
   H2O + AppppA ⇌ ATP + AMP + H+  (cytosol)
   Genes: ttn:TTX_1445

6. ADP:ATP adenylyltransferase, EC 2.7.7.53
   ATP + ADP → Phosphate + H+ + AppppA  (cytosol)
   Genes: pfi:PFC_04760

7. 5'-Nucleotidase, EC 3.1.3.5
   H2O + AMP → Adenosine + Phosphate  (cytosol)
   Genes: nmd:NMBG2136_1373 or vpn:A21D_00711 or nme:NMB2015 or vpf:M634_19275 or pib:BBD41_29180 or bana:BARAN1_0251

8. 2'-Deoxyadenosine 5'-monophosphate phosphohydrolase, EC 3.1.3.5
   dAMP + H2O → Deoxyadenosine + Phosphate  (cytosol)
   Genes: nmd:NMBG2136_1373 or vpn:A21D_00711 or nme:NMB2015 or vpf:M634_19275 or pib:BBD41_29180 or bana:BARAN1_0251

9. P1,P4-Bis(5'-nucleosyl)-tetraphosphate nucleotidohydrolase, EC 3.6.1.17
   XppppX + H2O → XTP + H+ + XMP  (cytosol)
   Genes: ttn:TTX_1445

10. Xanthosine 5'-Phosphate Phosphohydrolase, EC 3.1.3.5
   XMP + H2O → Xanthosine + Phosphate  (cytosol)
   Genes: nmd:NMBG2136_1373 or vpn:A21D_00711 or nme:NMB2015 or vpf:M634_19275 or pib:BBD41_29180 or bana:BARAN1_0251

11. IMP dehydrogenase, EC 1.1.1.205
   H2O + NAD + IMP ⇌ NADH + H+ + XMP  (cytosol)
   Genes: nmp:NMBB_1290

12. Gmp Synthetase, EC 6.3.4.1, 6.3.5.2
   ATP + NH3 + XMP → PPi + AMP + 3 H+ + GMP  (cytosol)
   Genes: nmc:NMC0303

13. 5'-AMP nucleotidase, EC 3.1.3.5
   GMP + H2O ⇌ Guanosine + Phosphate  (cytosol)
   Genes: nmd:NMBG2136_1373 or vpn:A21D_00711 or nme:NMB2015 or vpf:M634_19275 or pib:BBD41_29180 or bana:BARAN1_0251

14. Guanylate Kinase, EC 2.7.4.8
   ATP + H+ + GMP ⇌ ADP + GDP  (cytosol)
   Genes: pje:CRM71_01200 or btg:BTB_502p06140 or nms:NMBM01240355_1587

15. GMP synthase, EC 6.3.5.2
   H2O + ATP + L-Glutamine + XMP → PPi + AMP + L-Glutamate + 3 H+ + GMP  (cytosol)
   Genes: nmc:NMC0303

16. XTP pyrophosphohydrolase, EC 3.6.1.-, 3.6.1.19, 3.6.1.66
   XTP + H2O → PPi + 2 H+ + XMP  (cytosol)
   Genes: gct:GC56T3_0826 or nma:NMA0849

17. Bis(5'-Nucleosyl)-Tetraphosphatase (Asymmetrical), EC 3.6.1.17
   GppppG + H2O → GTP + H+ + GMP  (cytosol)
   Genes: ttn:TTX_1445

18. 2'-Deoxyguanosine 5'-diphosphate:oxidized-thioredoxin, EC 1.17.4.1
   GDP + trdrd ⇌ dGDP + H2O + trdox  (cytosol)
   Genes: nmc:NMC1226 or noc:Noc_2527 or nmd:NMBG2136_1195

19. dATP:pyruvate O2-phosphotransferase, EC 2.7.1.40
   Phosphoenolpyruvate + H+ + dGDP ⇌ dGTP + Pyruvate  (cytosol)
   Genes: nmc:NMC0074

20. GTP:pyruvate 2-O-phosphotransferase, EC 2.7.1.40
   GDP + Phosphoenolpyruvate + H+ ⇌ Pyruvate + GTP  (cytosol)
   Genes: nmc:NMC0074

21. dATP:pyruvate 2-O-phosphotransferase, EC 2.7.1.40
   Phosphoenolpyruvate + H+ + dADP ⇌ dATP + Pyruvate  (cytosol)
   Genes: nmc:NMC0074

22. Dadp Phosphotransferase, EC 2.7.4.6
   ATP + dADP ⇌ ADP + dATP  (cytosol)
   Genes: nme:NMB1307

23. Dgdp Phosphotransferase, EC 2.7.4.6
   ATP + dGDP ⇌ ADP + dGTP  (cytosol)
   Genes: nme:NMB1307

24. 2'-Deoxyguanosine 5'-triphosphate diphosphohydrolase, EC 3.6.1.-, 3.6.1.19
   H2O + dGTP → PPi + 2 H+ + dGMP  (cytosol)
   Genes: gct:GC56T3_0826 or nma:NMA0849

25. 2'-Deoxyguanosine 5'-monophosphate phosphohydrolase, EC 3.1.3.5
   dGMP + H2O → Deoxyguanosine + Phosphate  (cytosol)
   Genes: nmd:NMBG2136_1373 or vpn:A21D_00711 or nme:NMB2015 or vpf:M634_19275 or pib:BBD41_29180 or bana:BARAN1_0251

26. Dgmp Phosphotransferase, EC 2.7.4.12, 2.7.4.8
   ATP + H+ + dGMP ⇌ ADP + dGDP  (cytosol)
   Genes: pje:CRM71_01200 or btg:BTB_502p06140 or nms:NMBM01240355_1587

27. 2'-Deoxyadenosine 5'-diphosphate:oxidized-thioredoxin, EC 1.17.4.1
   ADP + trdrd ⇌ dADP + H2O + trdox  (cytosol)
   Genes: nmc:NMC1226 or noc:Noc_2527 or nmd:NMBG2136_1195

28. Atp:Damp Phosphotransferase, EC 2.7.4.11, 2.7.4.3
   ATP + H+ + dAMP ⇌ ADP + dADP  (cytosol)
   Genes: nmd:NMBG2136_0764

29. 2',3'-Cyclic GMP 3'-nucleotidohydrolase, EC 3.1.4.16
   2',3'-Cyclic GMP + H2O ⇌ Gp + H+  (cytosol)
   Genes: vpn:A21D_00711

30. 3'-nucleotidase (GMP), EC 3.1.3.6
   H2O + Gp → Phosphate + Guanosine  (cytosol)
   Genes: vpn:A21D_00711

31. 2',3'-Cyclic AMP 3'-nucleotidohydrolase, EC 3.1.4.16
   2',3'-Cyclic AMP + H2O ⇌ 3'-AMP + H+  (cytosol)
   Genes: vpn:A21D_00711

32. 3'-Adenosine monophosphate phosphohydrolase, EC 3.1.3.6
   H2O + 3'-AMP → Phosphate + Adenosine  (cytosol)
   Genes: vpn:A21D_00711

33. Sulfate Adenylyltransferase, EC 2.7.7.4
   PPi + APS → ATP + Sulfate  (cytosol)
   Genes: nmc:NMC1094 or sno:Snov_3279 or pmob:HG718_01310 or nmc:NMC1093 or taz:TREAZ_1731 or met:M446_5479 or brk:CWS35_01960 or rpa:RPA0753 or lug:FPZ22_04235

34. Adenylylsulfate Kinase, EC 2.7.1.25
   ATP + APS ⇌ ADP + 3-phosphoadenylylsulfate + H+  (cytosol)
   Genes: sno:Snov_3279 or pmob:HG718_01310 or taz:TREAZ_1731 or brk:CWS35_01960 or rpa:RPA0753 or lug:FPZ22_04235

35. Adp-Ribose Pyrophosphatase, EC 3.6.1.-, 3.6.1.13, 3.6.1.21
   ADPribose + H2O → AMP + 2 H+ + ribose-5-phosphate  (cytosol)
   Genes: nmc:NMC1028

36. 3.6.4.9-RXN, EC 3.6.1.15, 3.6.1.3, 3.6.1.5
   H2O + ATP → ADP + Phosphate + H+  (cytosol)
   Genes: nmc:NMC1170 or dra:DR_2453 or nmc:NMC1262

37. ATP:IDP phosphotransferase, EC 2.7.4.6
   IDP + ATP ⇌ ITP + ADP  (cytosol)
   Genes: nme:NMB1307

38. Inosine 5'-triphosphate pyrophosphohydrolase, EC 3.6.1.-, 3.6.1.19, 3.6.1.8
   H2O + ITP → PPi + 2 H+ + IMP  (cytosol)
   Genes: gct:GC56T3_0826 or nma:NMA0849

39. 5'-AMP nucleotidase, EC 3.1.3.5, 3.1.3.99
   IMP + H2O ⇌ Inosine + Phosphate  (cytosol)
   Genes: nmd:NMBG2136_1373 or vpn:A21D_00711 or nme:NMB2015 or vpf:M634_19275 or pib:BBD41_29180 or bana:BARAN1_0251

40. ADENYLOSUCCINATE-SYNTHASE-RXN, EC 6.3.4.4
   GTP + L-Aspartate + IMP → Phosphate + GDP + 2 H+ + Adenylosuccinate  (cytosol)
   Genes: nmc:NMC0765

41. 6-N-(1,2-dicarboxyethyl)AMP AMP-lyase, EC 4.3.2.2
   Adenylosuccinate ⇌ AMP + Fumarate  (cytosol)
   Genes: nmc:NMC0290 or bhm:D558_2621

42. 6-N-(1,2-Dicarboxyethyl)Amp Amp-Lyase, EC 4.3.2.2
   SAICAR ⇌ AICAR + Fumarate  (cytosol)
   Genes: nmc:NMC0290 or bhm:D558_2621

43. 10-Formyltetrahydrofolate:5'-phosphoribosyl-5-amino-4-, EC 2.1.2.3
   10-Formyltetrahydrofolate + AICAR ⇌ FAICAR + Tetrahydrofolate  (cytosol)
   Genes: nmc:NMC0963

44. Phosphoribosylglycinamide Formyltransferase, EC 2.1.2.2
   10-Formyltetrahydrofolate + GAR ⇌ H+ + Tetrahydrofolate + N-Formyl-GAR  (cytosol)
   Genes: nmi:NMO_1377

45. Phosphoribosylformylglycinamidine Synthase, EC 6.3.5.3
   H2O + ATP + L-Glutamine + N-Formyl-GAR → 5'-Phosphoribosylformylglycinamidine + ADP + Phosphate + L-Glutamate + H+  (cytosol)
   Genes: nmc:NMC1972

46. Phosphoribosylformylglycinamidine Cyclo-Ligase, EC 6.3.3.1
   ATP + 5'-Phosphoribosylformylglycinamidine ⇌ AIR + ADP + Phosphate + H+  (cytosol)
   Genes: nmc:NMC1152

47. 5-Amino-1-(5-Phospho-D-Ribosyl)Imidazole:Carbon-Dioxide Ligase (Adp-Forming), EC 6.3.4.18
   ATP + H2CO3 + AIR → 5-phosphoribosyl-5-carboxyaminoimidazole + ADP + Phosphate + 2 H+  (cytosol)
   Genes: nmd:NMBG2136_0999

48. IMP 1,2-hydrolase (decyclizing), EC 2.1.2.3, 3.5.4.10
   FAICAR → H2O + IMP  (cytosol)
   Genes: nmc:NMC0963

49. Hypoxanthine Phosphoribosyltransferase, EC 2.4.2.8
   PPi + H+ + IMP → PRPP + HYXN  (cytosol)

50. ADENPRIBOSYLTRAN-RXN, EC 2.4.2.7, 2.4.2.8
   Adenine + PRPP → PPi + AMP + H+  (cytosol)
   Genes: nmp:NMBB_1907 or nmp:NMBB_2352

51. Diphosphate 5-Phospho-Alpha-D-Ribosyltransferase, EC 2.4.2.22, 2.4.2.7, 2.4.2.8
   Guanine + PRPP → PPi + H+ + GMP  (cytosol)
   Genes: nmp:NMBB_1907 or daf:Desaf_1264 or nmp:NMBB_2352

52. 1-(5'-Phosphoribosyl)-5-Amino-4-Imidazolecarboxamide:Pyrophosphate Phosphoribosyltransferase, EC 2.4.2.7
   5-Amino-4-imidazolecarboxyamide + PRPP → AICAR + PPi + H+  (cytosol)
   Genes: nmp:NMBB_1907

53. Xmp:Pyrophosphate Phosphoribosyltransferase, EC 2.4.2.22, 2.4.2.8
   XAN + PRPP → PPi + H+ + XMP  (cytosol)
   Genes: daf:Desaf_1264 or nmp:NMBB_2352

54. Glutamine Ribosylpyrophosphate 5-Phosphate Amidotransferase, EC 2.4.2.14
   H2O + L-Glutamine + PRPP → 5-Phosphoribosylamine + PPi + L-Glutamate + H+  (cytosol)
   Genes: metc:MTCT_0573 or nmd:NMBG2136_0638

55. Phosphoribosylglycinamide Synthetase, EC 6.3.4.13
   ATP + Glycine + 5-Phosphoribosylamine → ADP + Phosphate + H+ + GAR  (cytosol)
   Genes: nmd:NMBG2136_2038

56. Hypoxanthine Phosphoribosyltransferase, EC 2.4.2.8
   PRPP + HYXN → PPi + H+ + IMP  (cytosol)
   Genes: nmp:NMBB_2352

57. Adenine aminohydrolase, EC 3.5.4.2
   H2O + H+ + Adenine ⇌ HYXN + NH3  (cytosol)
   Genes: acin:CBP34_04590

58. ATP:ADP phosphatransferase
   →
   Genes: nme:NMB1307 Closed in the default model.

59. Gdp Phosphotransferase, EC 2.7.4.6
   ATP + GDP ⇌ ADP + GTP  (cytosol)
   Genes: nme:NMB1307

60. Atp:Didp Phosphotransferase, EC 2.7.4.6
   dIDP + ATP ⇌ dITP + ADP  (cytosol)
   Genes: nme:NMB1307

61. 2'-Deoxyinosine-5'-triphosphate pyrophosphohydrolase, EC 3.6.1.-, 3.6.1.19
   H2O + dITP → dIMP + PPi + 2 H+  (cytosol)
   Genes: gct:GC56T3_0826 or nma:NMA0849

62. GTP diphosphohydrolase (diphosphate-forming), EC 3.6.1.19, 3.6.1.8
   H2O + GTP → PPi + 2 H+ + GMP  (cytosol)
   Genes: gct:GC56T3_0826 or nma:NMA0849

63. Amp Phosphoribohydrolase, EC 3.2.2.4
   H2O + AMP ⇌ alpha-D-Ribose 5-phosphate + Adenine  (cytosol)
   Genes: pdag:4362423_00878

64. Gtp Diphosphokinase, EC 2.7.6.5
   ATP + GTP ⇌ AMP + 2 H+ + Guanosine 5'-triphosphate,3'-diphosphate  (cytosol)
   Genes: nms:NMBM01240355_1657 or nmn:NMCC_1648 or nmp:NMBB_1904

65. Guanosine-5'-Triphosphate,3'-Diphosphate Pyrophosphatase, EC 3.6.1.11, 3.6.1.40
   Guanosine 5'-triphosphate,3'-diphosphate + H2O → Guanosine 3',5'-bis(diphosphate) + Phosphate + H+  (cytosol)
   Genes: nmd:NMBG2136_1360 or tid:Thein_0147 or tav:G4V39_10830

66. Guanosine-3',5'-bis(diphosphate) 3'-pyrophosphohydrolase, EC 3.1.7.2
   H2O + Guanosine 3',5'-bis(diphosphate) → PPi + GDP  (cytosol)
   Genes: nmp:NMBB_1904

67. 5-carboxyamino-1-(5-phospho-D-ribosyl)imidazole carboxymutase, EC 5.4.99.18
   5'-Phosphoribosyl-4-carboxy-5-aminoimidazole → H+ + 5-phosphoribosyl-5-carboxyaminoimidazole  (cytosol)
   Genes: nmd:NMBG2136_1329

68. Phosphoribosylaminoimidazole-Succinocarboxamide Synthetase, EC 6.3.2.6
   ATP + L-Aspartate + 5'-Phosphoribosyl-4-carboxy-5-aminoimidazole → ADP + Phosphate + 2 H+ + SAICAR  (cytosol)
   Genes: nmc:NMC0709

69. Adenylokinase, EC 2.7.4.3
   ATP + AMP + H+ ⇌ 2 ADP  (cytosol)
   Genes: nmd:NMBG2136_0764

70. Amp:Diphosphate Phospho-D-Ribosyltransferase, EC 2.4.2.7, 2.4.2.8
   PPi + AMP + H+ → PRPP + Adenine  (cytosol)

Subsystem: Purine metabolism